One subsystem of AGORA 1.03 Coprobacillus sp. D7, a genome-scale metabolic model of Coprobacillus sp. D7: 5 reactions and 1 gene.

1. acetoacetyl-CoA reductase reversible
   Acetoacetyl-CoA + H+ + NADPH -> (S)-3-hydroxybutanoyl-CoA(4-) + NADP+  (cytosol)
   Genes: 556270.3.peg.2632

2. (S)-3-Hydroxybutanoyl-coa[c] 3-epimerase
   (S)-3-hydroxybutanoyl-CoA(4-) <-> (R)-3-hydroxybutanoyl-CoA(4-)  (cytosol)

3. Butyryl-CoA:acetate CoA-transferase
   acetate + Butanoyl-CoA -> Acetyl-CoA + butyrate  (cytosol)

4. Conversion of crotonoyl-CoA to butyryl-CoA by Bcd-Etf complex
   crotonoyl-CoA(4-) + Oxidized ferredoxin + 2 H+ + 2 NADH <-> Butanoyl-CoA + Reduced ferredoxin + 2 NAD+  (cytosol)

5. Ferredoxin:NAD oxidoreductase, generating a proton motive force
   Reduced ferredoxin [cytosol] + NAD+ [cytosol] <-> Oxidized ferredoxin [cytosol] + H+ [extracellular space] + NADH [cytosol]

Subsystem: Butanoate metabolism